One subsystem of enterocyte_VMH_v2 (Anna-cell/mimeco), a genome-scale metabolic model of Homo sapiens: 179 reactions and 81 genes.
The model file names no subsystems; reactions are grouped by the subsystem or pathway that their identifiers have in BiGG, VMH, KEGG or MetaCyc, so a group may be only a fragment of its pathway.

1. bicarbonate transport (Na/HCO3 1:2 cotransport)
   2 Bicarbonate [boundary] + Sodium [boundary] <=> 2 Bicarbonate [cytosol] + Sodium [cytosol]
   Genes: SLC4A5 or SLC4A4 or SLC4A5 or SLC4A5 or SLC4A5

2. Bicarbonate transport (Na/HCO3 1:3 cotransport)
   3 Bicarbonate [boundary] + Sodium [boundary] <=> 3 Bicarbonate [cytosol] + Sodium [cytosol]

3. bicarbonate transport (Cl-/HCO3- exchange)
   Bicarbonate [boundary] + Chloride [cytosol] <=> Bicarbonate [cytosol] + Chloride [boundary]
   Genes: SLC4A2 or SLC4A9 or SLC4A1 or SLC4A3 or SLC4A3

4. glycine reversible transport via sodium and chloride symport (2:1:1)
   2 Sodium [boundary] + Glycine [boundary] + Chloride [boundary] <=> 2 Sodium [cytosol] + Chloride [cytosol] + Glycine [cytosol]
   Genes: SLC6A9 or SLC6A9

5. Na+-K+-Cl- cotransport
   Sodium [boundary] + 2 Chloride [boundary] + potassium [boundary] <=> Sodium [cytosol] + 2 Chloride [cytosol] + potassium [cytosol]
   Genes: SLC12A1 or SLC12A2

6. D-alanine/glycine reversible exchange
   D-alanine [boundary] + Glycine [cytosol] <=> D-alanine [cytosol] + Glycine [boundary]
   Genes: SLC7A10 and SLC3A2

7. L-alanine/glutamine reversible exchange
   D-alanine [boundary] + L-glutamine [cytosol] <=> D-alanine [cytosol] + L-glutamine [boundary]
   Genes: SLC7A10 and SLC3A2

8. L-alanine/glutamine reversible exchange
   L-alanine [boundary] + L-glutamine [cytosol] <=> L-alanine [cytosol] + L-glutamine [boundary]
   Genes: SLC3A2 and SLC7A10

9. Hydrolysis of Alanylalanine
   H2O + D-Alanyl-D-alanine <=> 2 L-alanine  (cytosol)
   Genes: CNDP1 or CNDP2

10. L-alanine/glycine reversible exchange
   L-alanine [boundary] + Glycine [cytosol] <=> L-alanine [cytosol] + Glycine [boundary]
   Genes: SLC7A10 and SLC3A2

11. L-alanine/L-cysteine Na-dependent exchange (Cys-L in)
   Sodium [boundary] + L-alanine [cytosol] + L-cysteine [boundary] => Sodium [cytosol] + L-alanine [boundary] + L-cysteine [cytosol]
   Genes: SLC1A4 or SLC1A5

12. exit of hydroxy-prloine across the basolateral surface of enterocytes
   Sodium [boundary] + L-alanine [boundary] + trans-4-hydroxy-L-proline [cytosol] => Sodium [cytosol] + L-alanine [cytosol] + trans-4-hydroxy-L-proline [boundary]
   Genes: SLC1A4

13. transport of L-Cystine into the cell in exchange for L-Alanine by b0,+AT transporter at the apical surfaces of the membranes of small intestine and renal cells.
   L-alanine [cytosol] + L-cystine [extracellular space] => L-alanine [extracellular space] + L-cystine [cytosol]
   Genes: SLC7A9 and SLC3A1

14. transport of L-Alanine into the intestinal cells by ATB0 transporter
   2 Sodium [extracellular space] + Chloride [extracellular space] + L-alanine [extracellular space] => 2 Sodium [cytosol] + L-alanine [cytosol] + Chloride [cytosol]
   Genes: SLC6A14

15. transport of L-Ornithine into the cell in exchange for L-Alanine by b0,+AT transporter at the apical surfaces of the membranes of small intestine and renal cells.
   L-alanine [cytosol] + Ornithine [extracellular space] => L-alanine [extracellular space] + Ornithine [cytosol]
   Genes: SLC7A9 and SLC3A1

16. ornithine transport via diffusion (extracellular to periplasm)
   Ornithine [boundary] <=> Ornithine [cytosol]
   Genes: SLC7A1

17. L-alanine/L-serine Na-dependent exchange (Ser-L in)
   Sodium [boundary] + L-alanine [cytosol] + L-serine [boundary] => Sodium [cytosol] + L-alanine [boundary] + L-serine [cytosol]
   Genes: SLC1A4 or SLC1A5

18. L-alanine/L-cysteine Na-dependent exchange (Ala-L in)
   Sodium [boundary] + L-alanine [boundary] + L-cysteine [cytosol] => Sodium [cytosol] + L-alanine [cytosol] + L-cysteine [boundary]
   Genes: SLC1A4 or SLC1A5

19. L-alanine/L-threonine Na-dependent exchange (Thr-L in)
   Sodium [boundary] + L-alanine [cytosol] + L-threonine [boundary] => Sodium [cytosol] + L-alanine [boundary] + L-threonine [cytosol]
   Genes: SLC1A4 or SLC1A5

20. L-alanine/L-serine Na-dependent exchange (Ala-L in)
   Sodium [boundary] + L-alanine [boundary] + L-serine [cytosol] => Sodium [cytosol] + L-alanine [cytosol] + L-serine [boundary]
   Genes: SLC1A4 or SLC1A5

21. L-serine/L-cysteine Na-dependent exchange (Ser-L in)
   Sodium [boundary] + L-cysteine [cytosol] + L-serine [boundary] => Sodium [cytosol] + L-cysteine [boundary] + L-serine [cytosol]
   Genes: SLC1A4 or SLC1A5

22. L-cysteine/L-glutamine reversible exchanger
   L-cysteine [boundary] + L-glutamine [cytosol] <=> L-cysteine [cytosol] + L-glutamine [boundary]
   Genes: SLC3A2 and SLC7A10

23. L-cysteine/glycine exchanger
   L-cysteine [cytosol] + Glycine [boundary] => L-cysteine [boundary] + Glycine [cytosol]
   Genes: SLC7A8 and SLC3A2

24. transport of L-Cysteine into the cell and efflux of L-Phenylalanine out of the cell by LAT2 on the basolateral surfaces of kidney and intestine.
   L-cysteine [boundary] + L-phenylalanine [cytosol] => L-cysteine [cytosol] + L-phenylalanine [boundary]
   Genes: SLC7A8 and SLC3A2

25. transport of L-Cysteine into the cell coupled with co-transport with Sodium and counter transport with proton by SNAT5 transporter.
   proton [cytosol] + Sodium [extracellular space] + L-cysteine [extracellular space] <=> Sodium [cytosol] + proton [extracellular space] + L-cysteine [cytosol]
   Genes: SLC38A5

26. L-cysteine transport via diffusion (extracellular to cytosol)
   L-cysteine [boundary] <=> L-cysteine [cytosol]
   Genes: SLC43A2

27. L-cysteine/L-threonine Na-dependent exchange (Thr-L in)
   Sodium [boundary] + L-cysteine [cytosol] + L-threonine [boundary] => Sodium [cytosol] + L-cysteine [boundary] + L-threonine [cytosol]
   Genes: SLC1A4 or SLC1A5

28. L-serine/L-cysteine Na-dependent exchange (Cys-L in)
   Sodium [boundary] + L-cysteine [boundary] + L-serine [cytosol] => Sodium [cytosol] + L-cysteine [cytosol] + L-serine [boundary]
   Genes: SLC1A4 or SLC1A5

29. L-Serine/Glutamine reversible exchange
   L-glutamine [cytosol] + L-serine [boundary] <=> L-glutamine [boundary] + L-serine [cytosol]
   Genes: SLC7A10 and SLC3A2

30. transport of Glutamine by y+LAT1 or y+LAT2 with co-transporter of h in small intestine and kidney
   L-glutamine [boundary] + L-argininium(1+) [cytosol] + proton [boundary] => proton [cytosol] + L-glutamine [cytosol] + L-argininium(1+) [boundary]
   Genes: (SLC7A7 or SLC7A6) and SLC3A2

31. L-arginine transport via diffusion
   L-argininium(1+) [boundary] <=> L-argininium(1+) [cytosol]
   Genes: SLC7A1

32. transport of Alanine by y+LAT1 or y+LAT2 with co-transporter of h in small intestine and kidney
   L-alanine [boundary] + L-argininium(1+) [cytosol] + proton [boundary] => proton [cytosol] + L-alanine [cytosol] + L-argininium(1+) [boundary]
   Genes: (SLC7A7 or SLC7A6) and SLC3A2

33. transport of L-Histidine by y+LAT1 or y+LAT2 transporters in small intestine and kidney
   Sodium [boundary] + L-argininium(1+) [cytosol] + L-histidine [boundary] => Sodium [cytosol] + L-argininium(1+) [boundary] + L-histidine [cytosol]
   Genes: (SLC7A7 or SLC7A6) and SLC3A2

34. transport of L-Histidine by y+ transporter
   L-histidine [cytosol] <=> L-histidine [boundary]
   Genes: SLC7A1

35. transport of Histidine by y+LAT1 or y+LAT2 with co-transporter of h in small intestine and kidney
   L-argininium(1+) [cytosol] + proton [boundary] + L-histidine [boundary] => proton [cytosol] + L-argininium(1+) [boundary] + L-histidine [cytosol]
   Genes: (SLC7A7 or SLC7A6) and SLC3A2

36. transport of L-Histidine into the cell coupled with co-transport with Sodium and counter transport with proton by SNAT5 transporter.
   proton [cytosol] + Sodium [extracellular space] + L-histidine [extracellular space] <=> Sodium [cytosol] + proton [extracellular space] + L-histidine [cytosol]
   Genes: SLC38A5

37. transport of Leucine by y+LAT1 or y+LAT2 with co-transporter of h in small intestine and kidney
   L-argininium(1+) [cytosol] + proton [boundary] + L-leucine [boundary] => proton [cytosol] + L-leucine [cytosol] + L-argininium(1+) [boundary]
   Genes: (SLC7A7 or SLC7A6) and SLC3A2

38. transport of 3,4-Dihydroxy-L-phenylalanine by LAT1 in association with 4F2hc, across the apical surface of the memebranes.
   L-dopa [extracellular space] + L-leucine [cytosol] => L-dopa [cytosol] + L-leucine [extracellular space]
   Genes: SLC7A5 and SLC3A2

39. 3,4-Dihydroxy-L-phenylalanine transport
   L-dopa [boundary] <=> L-dopa [cytosol]
   Genes: SLC16A10

40. transport of L-Leucine into the intestinal cells by ATB0 transporter
   L-leucine [extracellular space] + 2 Sodium [extracellular space] + Chloride [extracellular space] => 2 Sodium [cytosol] + L-leucine [cytosol] + Chloride [cytosol]
   Genes: SLC6A14

41. transport of L-Cystine into the cell in exchange for L-Leucine by b0,+AT transporter at the apical surfaces of the membranes of small intestine and renal cells.
   L-leucine [cytosol] + L-cystine [extracellular space] => L-leucine [extracellular space] + L-cystine [cytosol]
   Genes: SLC7A9 and SLC3A1

42. hydrolysis of Glycylleucine in the small intestine for cellular uptake, EC 3.4.11.2
   H2O + Glycylleucine <=> L-leucine + Glycine  (cytosol)
   Genes: DPEP1 or CNDP2

43. hydrolysis of Prolylglycine in the small intestine for cellular uptake, EC 3.4.13.18
   H2O + Glycylproline <=> Glycine + L-proline  (cytosol)
   Genes: PEPD

44. hydrolysis of glycylsarcosine for uptake
   H2O + Glycylsarcosine <=> Glycine + Sarcosine  (cytosol)
   Genes: TPP1

45. transport of Glycine into the cell coupled with co-transport with Sodium and counter transport with proton by SNAT5 transporter.
   proton [cytosol] + Sodium [extracellular space] + Glycine [extracellular space] <=> Sodium [cytosol] + proton [extracellular space] + Glycine [cytosol]
   Genes: SLC38A5

46. hydrolysis of leucylglycine, EC 3.4.11.1
   H2O + Leucylglycine <=> L-leucine + Glycine  (cytosol)

47. D-Serine/Glycine reversible exchange
   Glycine [cytosol] + D-serine [extracellular space] <=> Glycine [boundary] + D-serine [cytosol]
   Genes: SLC7A10 and SLC3A2

48. glycine transport via sodium symport
   Sodium [boundary] + Glycine [boundary] => Sodium [cytosol] + Glycine [cytosol]
   Genes: SLC38A1 or SLC6A14 or SLC38A2 or SLC38A4

49. L-Serine/Glycine reversible exchange
   Glycine [cytosol] + L-serine [boundary] <=> Glycine [boundary] + L-serine [cytosol]
   Genes: SLC7A10 and SLC3A2

50. L-threonine/glycine reversible exchange
   Glycine [cytosol] + L-threonine [boundary] <=> Glycine [boundary] + L-threonine [cytosol]
   Genes: SLC7A10 and SLC3A2

51. L-alanine/L-threonine Na-dependent exchange (Ala-L in)
   Sodium [boundary] + L-alanine [boundary] + L-threonine [cytosol] => Sodium [cytosol] + L-alanine [cytosol] + L-threonine [boundary]
   Genes: SLC1A4 or SLC1A5

52. L-threonine/glycine reversible exchange
   L-glutamine [cytosol] + L-threonine [boundary] <=> L-glutamine [boundary] + L-threonine [cytosol]
   Genes: SLC7A10 and SLC3A2

53. D-Serine/Glutamine reversible exchange
   L-glutamine [cytosol] + D-serine [extracellular space] <=> L-glutamine [boundary] + D-serine [cytosol]
   Genes: SLC7A10 and SLC3A2

54. L-cysteine/L-threonine Na-dependent exchange (Cys-L in)
   Sodium [boundary] + L-cysteine [boundary] + L-threonine [cytosol] => Sodium [cytosol] + L-cysteine [cytosol] + L-threonine [boundary]
   Genes: SLC1A4 or SLC1A5

55. transport of L-Threonine into the cell and efflux of L-Phenylalanine out of the cell by LAT2 on the basolateral surfaces of kidney and intestine.
   L-phenylalanine [cytosol] + L-threonine [boundary] => L-phenylalanine [boundary] + L-threonine [cytosol]
   Genes: SLC7A8 and SLC3A2

56. transport of L-Leucine into the cell and efflux of L-Phenylalanine out of the cell by LAT2 on the basolateral surfaces of kidney and intestine.
   L-phenylalanine [cytosol] + L-leucine [boundary] <=> L-leucine [cytosol] + L-phenylalanine [boundary]
   Genes: SLC7A8 and SLC3A2

57. transport of L-Isoleucine by LAT1 in association with 4F2hc, across the apical surface of the memebranes.
   L-leucine [cytosol] + L-isoleucine [extracellular space] => L-leucine [extracellular space] + L-isoleucine [cytosol]
   Genes: SLC7A5 and SLC3A2

58. L-isoleucine transport via diffusion (extracellular to cytosol)
   L-isoleucine [boundary] <=> L-isoleucine [cytosol]
   Genes: SLC43A1 or SLC43A2

59. L-leucine transport via diffusion (extracellular to cytosol)
   L-leucine [boundary] <=> L-leucine [cytosol]
   Genes: SLC43A1 or SLC43A2

60. transport of L-Ornithine  into the cell in exchange for L-Leucine by b0,+AT transporter at the apical surfaces of the membranes of small intestine and renal cells.
   L-leucine [cytosol] + Ornithine [extracellular space] => L-leucine [extracellular space] + Ornithine [cytosol]
   Genes: SLC7A9 and SLC3A1

61. transport of L-Valine by LAT1 in association with 4F2hc, across the apical surface of the memebranes.
   L-leucine [cytosol] + L-valine [extracellular space] => L-leucine [extracellular space] + L-valine [cytosol]
   Genes: SLC7A5 and SLC3A2

62. L-valine transport via diffusion (extracellular to cytosol)
   L-valine [boundary] <=> L-valine [cytosol]
   Genes: SLC43A1 or SLC43A2

63. L-phenylalanine transport via diffusion (extracellular to cytosol)
   L-phenylalanine [boundary] <=> L-phenylalanine [cytosol]
   Genes: SLC16A10 or SLC43A2

64. transport of L-Asparagine into the cell and efflux of L-Phenylalanine out of the cell by LAT2 on the basolateral surfaces of kidney and intestine.
   L-phenylalanine [cytosol] + L-asparagine [boundary] => L-asparagine [cytosol] + L-phenylalanine [boundary]
   Genes: SLC7A8 and SLC3A2

65. Major Facilitator(MFS) TCDB:2.A.1.44.1
   L-asparagine [boundary] <=> L-asparagine [cytosol]

66. transport of Phenylalanine by y+LAT1 or y+LAT2 with co-transporter of h in small intestine and kidney
   L-phenylalanine [boundary] + L-argininium(1+) [cytosol] + proton [boundary] => proton [cytosol] + L-phenylalanine [cytosol] + L-argininium(1+) [boundary]
   Genes: (SLC7A7 or SLC7A6) and SLC3A2

67. transport of L-Isoleucine into the cell and efflux of L-Phenylalanine out of the cell by LAT2 on the basolateral surfaces of kidney and intestine.
   L-isoleucine [boundary] + L-phenylalanine [cytosol] => L-isoleucine [cytosol] + L-phenylalanine [boundary]
   Genes: SLC7A8 and SLC3A2

68. transport of L-Tyrosine into the cell and efflux of L-Phenylalanine out of the cell by LAT2 on the basolateral surfaces of kidney and intestine.
   L-phenylalanine [cytosol] + L-tyrosine [boundary] => L-phenylalanine [boundary] + L-tyrosine [cytosol]
   Genes: SLC7A8 and SLC3A2

69. L-tyrosine transport
   L-tyrosine [boundary] <=> L-tyrosine [cytosol]
   Genes: SLC16A10

70. transport of L-Valine into the cell and efflux of L-Phenylalanine out of the cell by LAT2 on the basolateral surfaces of kidney and intestine.
   L-phenylalanine [cytosol] + L-valine [boundary] => L-phenylalanine [boundary] + L-valine [cytosol]
   Genes: SLC7A8 and SLC3A2

71. L-serine/L-threonine Na-dependent exchange (Ser-L in)
   Sodium [boundary] + L-serine [boundary] + L-threonine [cytosol] => Sodium [cytosol] + L-serine [cytosol] + L-threonine [boundary]
   Genes: SLC1A4 or SLC1A5

72. L-serine/L-threonine Na-dependent exchange (Thr-L in)
   Sodium [boundary] + L-serine [cytosol] + L-threonine [boundary] => Sodium [cytosol] + L-serine [boundary] + L-threonine [cytosol]
   Genes: SLC1A4 or SLC1A5

73. Serine/Lysine Na-dependent exchange (Ser in)
   Sodium [boundary] + L-serine [boundary] + L-lysinium(1+) [cytosol] => Sodium [cytosol] + L-serine [cytosol] + L-lysinium(1+) [boundary]
   Genes: SLC7A7 and SLC3A1

74. L-lysine transport via diffusion
   L-lysinium(1+) [boundary] <=> L-lysinium(1+) [cytosol]
   Genes: SLC7A1

75. aspartate intake by system ASCT-1 transporter
   Sodium [boundary] + L-aspartate(1-) [boundary] + L-proline [cytosol] => Sodium [cytosol] + L-aspartate(1-) [cytosol] + L-proline [boundary]
   Genes: SLC1A4

76. diffusion of aspartate into blood
   L-aspartate(1-) [cytosol] => L-aspartate(1-) [boundary]

77. Na+/Proline-L symporter
   Sodium [boundary] + L-proline [boundary] => Sodium [cytosol] + L-proline [cytosol]
   Genes: SLC38A4 or SLC38A1 or SLC38A2

78. glutamate intake by system ASCT-1 transporter
   Sodium [boundary] + L-proline [cytosol] + L-glutamate(1-) [boundary] => Sodium [cytosol] + L-glutamate(1-) [cytosol] + L-proline [boundary]
   Genes: SLC1A4

79. L-cystine/L-glutamate exchanger
   L-glutamate(1-) [cytosol] + L-cystine [boundary] => L-cystine [cytosol] + L-glutamate(1-) [boundary]
   Genes: SLC7A11 and SLC3A2

80. Y+LAT2 Utilized transport
   Sodium [boundary] + L-alanine [boundary] + L-proline [cytosol] => Sodium [cytosol] + L-alanine [cytosol] + L-proline [boundary]
   Genes: SLC7A5

81. transport of Methionine by y+LAT1 or y+LAT2 with co-transporter of h in small intestine and kidney
   L-argininium(1+) [cytosol] + proton [boundary] + L-methionine [boundary] => proton [cytosol] + L-argininium(1+) [boundary] + L-methionine [cytosol]
   Genes: (SLC7A7 or SLC7A6) and SLC3A2

82. L-methionine transport via diffusion (extracellular to cytosol)
   L-methionine [boundary] <=> L-methionine [cytosol]
   Genes: SLC43A1 or SLC43A2

83. Alanine-Sodium symporter
   Sodium [boundary] + L-alanine [boundary] => Sodium [cytosol] + L-alanine [cytosol]
   Genes: SLC38A2 or SLC7A2 or SLC6A14 or SLC7A1 or SLC38A1 or SLC38A4 or SLC7A3

84. transport of L-OH-Proline by the apical IMINO amino acid transporters in kidney and intestine
   trans-4-hydroxy-L-proline [extracellular space] + 2 Sodium [extracellular space] + Chloride [extracellular space] => 2 Sodium [cytosol] + trans-4-hydroxy-L-proline [cytosol] + Chloride [cytosol]
   Genes: SLC6A20 and CLTRN

85. adenosine facilated transport in cytosol
   Adenosine [boundary] <=> Adenosine [cytosol]
   Genes: SLC29A2 or SLC29A1

86. transport of Alanylalanine by the apical PEPT1 amino acid transporters across the brush border cells of the enterocytes of the intestine and renal cells
   D-Alanyl-D-alanine [extracellular space] + proton [extracellular space] => proton [cytosol] + D-Alanyl-D-alanine [cytosol]
   Genes: SLC15A1

87. uptake of arachidate by the enterocytes
   Coenzyme A [cytosol] + ATP(4-) [cytosol] + arachidate [extracellular space] => AMP [cytosol] + Diphosphate [cytosol] + arachidyl coenzyme A [cytosol]

88. transport of L-Arginine into the intestinal cells by ATB0 transporter
   2 Sodium [extracellular space] + Chloride [extracellular space] + L-argininium(1+) [extracellular space] => 2 Sodium [cytosol] + Chloride [cytosol] + L-argininium(1+) [cytosol]
   Genes: SLC6A14

89. transport of L-Ascorbate by SVCT1 or SVCT2 transporter
   H2O [cytosol] + 2 Sodium [extracellular space] + ATP(4-) [cytosol] + L-ascorbate [extracellular space] => proton [cytosol] + 2 Sodium [cytosol] + ADP [cytosol] + hydrogenphosphate [cytosol] + L-ascorbate [cytosol]
   Genes: SLC23A1 or SLC23A2

90. L-ascorbate transport via facilitated diffusion
   L-ascorbate [boundary] <=> L-ascorbate [cytosol]

91. transport of L-Asparagine into the intestinal cells by ATB0 transporter
   2 Sodium [extracellular space] + Chloride [extracellular space] + L-asparagine [extracellular space] => 2 Sodium [cytosol] + Chloride [cytosol] + L-asparagine [cytosol]
   Genes: SLC6A14

92. release of D-aspartate into blood
   D-aspartate(1-) [cytosol] <=> D-aspartate(1-) [boundary]

93. transport of beta alanine into the intestinal cells by beta transport system
   2 Sodium [extracellular space] + Chloride [extracellular space] + beta-alanine [extracellular space] => 2 Sodium [cytosol] + Chloride [cytosol] + beta-alanine [cytosol]
   Genes: SLC6A6

94. Amino acid transporter ATB0+ Facilitated diffusion
   beta-alanine [cytosol] <=> beta-alanine [boundary]

95. bilirubin beta-diglucuronide transport MDR
   H2O [cytosol] + ATP(4-) [cytosol] + bis(beta-glucosyluronate)bilirubin [cytosol] => proton [cytosol] + ADP [cytosol] + hydrogenphosphate [cytosol] + bis(beta-glucosyluronate)bilirubin [boundary]
   Genes: ABCC1

96. transport of L-Carnosine by the apical PEPT1 amino acid transporters across the brush border cells of the enterocytes of the intestine and renal cells
   proton [extracellular space] + carnosine [extracellular space] => proton [cytosol] + carnosine [cytosol]
   Genes: SLC15A1

97. ABC bile acid transporter
   H2O [cytosol] + ATP(4-) [cytosol] + Cholate [cytosol] => proton [cytosol] + ADP [cytosol] + hydrogenphosphate [cytosol] + Cholate [boundary]
   Genes: ABCC3 or ABCB11 or ABCC3 or ABCC3

98. CHOLESTTDe vesicular transport
   cholesterol [cytosol] => cholesterol [boundary]

99. Choline uniport
   Choline [boundary] <=> Choline [cytosol]
   Genes: SLC22A2 or SLC22A5 or SLC22A2

100. CO2 transporter via diffusion
   CO2 [boundary] <=> CO2 [cytosol]

101. CO transporter via diffusion
   carbon monoxide [cytosol] <=> carbon monoxide [boundary]

102. L-carnitine reversible transport
   L-Carnitine [boundary] <=> L-Carnitine [cytosol]
   Genes: SLC22A5

103. transport of L-Cysteine into the intestinal cells by ATB0 transporter
   2 Sodium [extracellular space] + Chloride [extracellular space] + L-cysteine [extracellular space] => 2 Sodium [cytosol] + Chloride [cytosol] + L-cysteine [cytosol]
   Genes: SLC6A14

104. cytidine facilated transport in cytosol
   Cytidine [boundary] <=> Cytidine [cytosol]
   Genes: SLC29A2 or SLC29A1

105. deoxyadenosine transport via diffusion
   2-deoxyadenosine [boundary] <=> 2-deoxyadenosine [cytosol]

106. deoxycytidine transport via diffusion
   Deoxycytidine [boundary] <=> Deoxycytidine [cytosol]

107. deoyguanosine transport via diffusion
   Deoxyguanosine [boundary] <=> Deoxyguanosine [cytosol]

108. dehydroascorbate transport (uniport)
   dehydroascorbide(1-) [boundary] <=> dehydroascorbide(1-) [cytosol]
   Genes: SLC2A3 or SLC2A1 or SLC2A4

109. deoxyinosine transport via diffusion
   Deoxyinosine [boundary] <=> Deoxyinosine [cytosol]

110. deoxyuridine transport via diffusion
   Deoxyuridine [boundary] <=> Deoxyuridine [cytosol]

111. uptake of food iron by DMT1 transporter
   proton [extracellular space] + Fe2+ [extracellular space] => proton [cytosol] + Fe2+ [cytosol]
   Genes: SLC11A2

112. D-fructose transport in via uniport
   D-Fructose [boundary] <=> D-Fructose [cytosol]
   Genes: SLC2A8 or SLC2A2 or SLC2A7 or SLC2A5 or SLC2A11

113. galactose transport (uniport)
   D-Galactose [boundary] <=> D-Galactose [cytosol]
   Genes: SLC2A8 or SLC2A1 or SLC2A3 or SLC2A2 or SLC2A10

114. glucosamine transport (uniport)
   D-Glucosamine [boundary] <=> D-Glucosamine [cytosol]
   Genes: SLC2A1 or SLC2A4 or SLC2A2

115. ABC bile acid transporter
   H2O [cytosol] + ATP(4-) [cytosol] + glycocholate [cytosol] => proton [cytosol] + ADP [cytosol] + hydrogenphosphate [cytosol] + glycocholate [boundary]
   Genes: ABCC3 or ABCB11 or ABCC3 or ABCC3

116. transport of L-Glutamine into the intestinal cells by ATB0 transporter
   2 Sodium [extracellular space] + Chloride [extracellular space] + L-glutamine [extracellular space] => 2 Sodium [cytosol] + Chloride [cytosol] + L-glutamine [cytosol]
   Genes: SLC6A14

117. transport of Glycyl-glycine by the apical PEPT1 amino acid transporters across the brush border cells of the enterocytes of the intestine and renal cells
   proton [extracellular space] + Glycyl-glycine [extracellular space] => proton [cytosol] + Glycyl-glycine [cytosol]
   Genes: SLC15A1

118. transport of Glycylleucine by the apical PEPT1 amino acid transporters across the brush border cells of the enterocytes of the intestine and renal cells
   proton [extracellular space] + Glycylleucine [extracellular space] => proton [cytosol] + Glycylleucine [cytosol]
   Genes: SLC15A1

119. transport of Glycylphenylalanine by the apical PEPT1 amino acid transporters across the brush border cells of the enterocytes of the intestine and renal cells
   proton [extracellular space] + Glycylphenylalanine [extracellular space] => proton [cytosol] + Glycylphenylalanine [cytosol]
   Genes: SLC15A1

120. transport of Glycylproline by the apical PEPT1 amino acid transporters across the brush border cells of the enterocytes of the intestine and renal cells
   proton [extracellular space] + Glycylproline [extracellular space] => proton [cytosol] + Glycylproline [cytosol]
   Genes: SLC15A1

121. transport of Glycylsarcosine by the apical PEPT1 amino acid transporters across the brush border cells of the enterocytes of the intestine, renal cells and brain.
   proton [extracellular space] + Glycylsarcosine [extracellular space] => proton [cytosol] + Glycylsarcosine [cytosol]
   Genes: SLC15A1

122. guanosine facilated transport in cytosol
   Guanosine [boundary] <=> Guanosine [cytosol]
   Genes: SLC29A2 or SLC29A1

123. transport of L-Isoleucine into the intestinal cells by ATB0 transporter
   2 Sodium [extracellular space] + Chloride [extracellular space] + L-isoleucine [boundary] => 2 Sodium [cytosol] + Chloride [cytosol] + L-isoleucine [cytosol]
   Genes: SLC6A14

124. Inosine transport (diffusion)
   Inosine [boundary] <=> Inosine [cytosol]
   Genes: SLC29A2 or SLC29A1

125. transport of Leucylglycine by the apical PEPT1 amino acid transporters across the brush border cells of the enterocytes of the intestine and renal cells
   proton [extracellular space] + Leucylglycine [extracellular space] => proton [cytosol] + Leucylglycine [cytosol]
   Genes: SLC15A1

126. transport of Leucylleucine by the apical PEPT1 amino acid transporters across the brush border cells of the enterocytes of the intestine and renal cells
   proton [extracellular space] + Leucylleucine [extracellular space] => proton [cytosol] + Leucylleucine [cytosol]
   Genes: SLC15A1

127. uptake of linoleic acid by the enterocytes
   Coenzyme A [cytosol] + ATP(4-) [cytosol] + linoleate [extracellular space] => AMP [cytosol] + Diphosphate [cytosol] + linoleic coenzyme A [cytosol]
   Genes: SLC27A4

128. Linoleic acid (n-C18:2) transport in via diffusion
   linoleate [boundary] <=> linoleate [cytosol]

129. fatty acid transport via diffusion
   alpha-linolenate [boundary] <=> alpha-linolenate [cytosol]

130. fatty acid transport via diffusion
   gamma-linolenate [boundary] <=> gamma-linolenate [cytosol]

131. lysophosphatidylcholine transport
   lysophosphatidylcholine [boundary] <=> lysophosphatidylcholine [cytosol]

132. transport of L-Lysine into the intestinal cells by ATB0 transporter
   2 Sodium [extracellular space] + Chloride [extracellular space] + L-lysinium(1+) [extracellular space] => 2 Sodium [cytosol] + Chloride [cytosol] + L-lysinium(1+) [cytosol]
   Genes: SLC6A14

133. L-lactate reversible transport via proton symport
   proton [boundary] + (S)-lactate [boundary] <=> proton [cytosol] + (S)-lactate [cytosol]
   Genes: SLC16A7 or SLC16A8 or SLC16A1 or SLC16A3

134. mannose transport (uniport)
   D-Mannose [boundary] <=> D-Mannose [cytosol]
   Genes: SLC2A1 or SLC2A3 or SLC2A2

135. transport of L-Methionine into the intestinal cells by ATB0 transporter
   2 Sodium [extracellular space] + Chloride [extracellular space] + L-methionine [extracellular space] => 2 Sodium [cytosol] + Chloride [cytosol] + L-methionine [cytosol]
   Genes: SLC6A14

136. transport of THF into the protal blood
   5-Methyltetrahydrofolate [cytosol] => 5-Methyltetrahydrofolate [boundary]

137. Na+/K+ exchanging ATPase, EC 3.6.3.9
   H2O [cytosol] + Sodium [cytosol] + ATP(4-) [cytosol] + potassium [boundary] => proton [cytosol] + Sodium [boundary] + ADP [cytosol] + hydrogenphosphate [cytosol] + potassium [cytosol]
   Genes: (ATP1B1 and ATP1A3) or (ATP1A2 and ATP1B4) or (ATP1B3 and ATP1A1) or (ATP1B1 and ATP1A4) or (ATP1B2 and ATP1A3) or (ATP1B2 and ATP1A1) or (ATP1B2 and ATP1A2) or (ATP1B1 and ATP1A1) or (ATP1B4 and ATP1A1) or (ATP1A4 and ATP1B4) or (ATP1B1 and ATP1A2)

138. o2 transport (diffusion)
   O2 [boundary] <=> O2 [cytosol]

139. uptake of octadecanoate (n-C18:0) by the enterocytes, EC 6.2.1.3
   Coenzyme A [cytosol] + ATP(4-) [cytosol] + octadecanoate (n-C18:0) [extracellular space] => AMP [cytosol] + Diphosphate [cytosol] + Stearoyl-CoA (n-C18:0CoA) [cytosol]

140. fatty acid transport via diffusion
   octadecenoate (n-C18:1) [boundary] <=> octadecenoate (n-C18:1) [cytosol]

141. Octanoate transport via diffusion
   octanoate (n-C8:0) [boundary] <=> octanoate (n-C8:0) [cytosol]

142. uptake of octadecenoate by the enterocytes
   Coenzyme A [cytosol] + ATP(4-) [cytosol] + octadecenoate (n-C18:1) [extracellular space] => AMP [cytosol] + Diphosphate [cytosol] + Octadecenoyl-CoA (n-C18:1CoA) [cytosol]
   Genes: SLC27A4

143. uptake of Hexadecanoate by the enterocytes, EC 6.2.1.3
   Coenzyme A [cytosol] + ATP(4-) [cytosol] + Hexadecanoate (n-C16:0) [extracellular space] => AMP [cytosol] + Diphosphate [cytosol] + Palmitoyl-CoA (n-C16:0CoA) [cytosol]
   Genes: SLC27A4

144. transport of L-Phenylalanine into the intestinal cells by ATB0 transporter
   2 Sodium [extracellular space] + Chloride [extracellular space] + L-phenylalanine [extracellular space] => 2 Sodium [cytosol] + Chloride [cytosol] + L-phenylalanine [cytosol]
   Genes: SLC6A14

145. heme transport
   Protoheme [boundary] => Protoheme [cytosol]
   Genes: SLC46A1

146. release of pantothenate across the basolatral membrane
   (R)-Pantothenate [cytosol] => (R)-Pantothenate [boundary]

147. transport of Prolylglycine by the apical PEPT1 amino acid transporters across the brush border cells of the enterocytes of the intestine and renal cells
   proton [extracellular space] + L-Prolinylglycine [extracellular space] => proton [cytosol] + L-Prolinylglycine [cytosol]
   Genes: SLC15A1

148. transport of L-Proline by the apical IMINO amino acid transporters in kidney and intestine
   2 Sodium [extracellular space] + Chloride [extracellular space] + L-proline [extracellular space] => 2 Sodium [cytosol] + Chloride [cytosol] + L-proline [cytosol]
   Genes: SLC6A20 and CLTRN

149. D-proline transport, extracellular
   D-proline [cytosol] <=> D-proline [boundary]

150. pyridoxamine transport via diffusion
   Pyridoxamine [boundary] <=> Pyridoxamine [cytosol]

151. pyridoxine transport via diffusion
   Pyridoxine [boundary] <=> Pyridoxine [cytosol]

152. Pyridoxal transport
   Pyridoxal [boundary] <=> Pyridoxal [cytosol]

153. transport of ubiquinol into lymph
   Ubiquinol-10 [cytosol] <=> Ubiquinol-10 [boundary]

154. retinoic acid transport
   all-trans-retinoate [cytosol] <=> all-trans-retinoate [boundary]

155. ribose transport via diffusion
   D-ribose [boundary] <=> D-ribose [cytosol]

156. uptake of Rtotal2 by enterocytes
   Coenzyme A [cytosol] + ATP(4-) [cytosol] + R total 2 position [extracellular space] => AMP [cytosol] + Diphosphate [cytosol] + R total 2 coenzyme A [cytosol]
   Genes: SLC27A4

157. uptake of Rtotal by enterocytes
   Coenzyme A [cytosol] + ATP(4-) [cytosol] + R total [extracellular space] => AMP [cytosol] + Diphosphate [cytosol] + R total Coenzyme A [cytosol]
   Genes: SLC27A4

158. transport of L-Serine into the intestinal cells by ATB0 transporter
   2 Sodium [extracellular space] + Chloride [extracellular space] + L-serine [extracellular space] => 2 Sodium [cytosol] + Chloride [cytosol] + L-serine [cytosol]
   Genes: SLC6A14

159. exit of sulfocysteine into extra-cellular space
   S-Sulfo-L-cysteine [cytosol] <=> S-Sulfo-L-cysteine [boundary]

160. absorption for spermine across the basolateral side
   spermine(4+) [boundary] <=> spermine(4+) [cytosol]

161. transport of taurine into the intestinal cells by beta transport system
   2 Sodium [extracellular space] + Chloride [extracellular space] + Taurine [extracellular space] => 2 Sodium [cytosol] + Chloride [cytosol] + Taurine [cytosol]
   Genes: SLC6A6

162. transport of taurine into the intestinal cells by PAT1
   proton [extracellular space] + Taurine [extracellular space] => proton [cytosol] + Taurine [cytosol]
   Genes: SLC36A1

163. ABC bile acid transporter
   H2O [cytosol] + ATP(4-) [cytosol] + taurocholic acid [cytosol] => proton [cytosol] + ADP [cytosol] + hydrogenphosphate [cytosol] + taurocholic acid [boundary]
   Genes: ABCC3 or ABCB11 or ABCC3 or ABCC3

164. thiamine exit from the neterocytes
   H2O [cytosol] + ATP(4-) [cytosol] + Thiamin [cytosol] => proton [cytosol] + ADP [cytosol] + hydrogenphosphate [cytosol] + Thiamin [boundary]

165. Thiamine transport in via proton  antiport
   proton [boundary] + Thiamin [cytosol] => proton [cytosol] + Thiamin [boundary]
   Genes: SLC19A3 or SLC19A2

166. transport of L-Threonine into the intestinal cells by ATB0 transporter
   2 Sodium [extracellular space] + Chloride [extracellular space] + L-threonine [extracellular space] => 2 Sodium [cytosol] + Chloride [cytosol] + L-threonine [cytosol]
   Genes: SLC6A14

167. thymd transport
   Thymidine [boundary] => Thymidine [cytosol]
   Genes: SLC29A2 or SLC29A1

168. transport of L-Tryptophan into the intestinal cells by ATB0 transporter
   2 Sodium [extracellular space] + Chloride [extracellular space] + L-tryptophan [extracellular space] => 2 Sodium [cytosol] + Chloride [cytosol] + L-tryptophan [cytosol]
   Genes: SLC6A14

169. L-tryptophan transport
   L-tryptophan [boundary] <=> L-tryptophan [cytosol]
   Genes: SLC16A10

170. uptake of uptake of Hexadecanoate by the enterocytes by the enterocytes
   Coenzyme A [cytosol] + ATP(4-) [cytosol] + tetradecanoate (n-C14:0) [extracellular space] => AMP [cytosol] + Diphosphate [cytosol] + Tetradecanoyl-CoA (n-C14:0CoA) [cytosol]

171. transport of L-Tyrosine into the intestinal cells by ATB0 transporter
   2 Sodium [extracellular space] + Chloride [extracellular space] + L-tyrosine [extracellular space] => 2 Sodium [cytosol] + Chloride [cytosol] + L-tyrosine [cytosol]
   Genes: SLC6A14

172. urate export from cytosol
   Urate [cytosol] => Urate [boundary]

173. Urea transport via facilitate diffusion
   Urea [boundary] <=> Urea [cytosol]
   Genes: SLC5A1 or SLC14A1 or SLC5A5 or SLC14A2

174. urea, water cotransport
   H2O [boundary] + Urea [boundary] <=> H2O [cytosol] + Urea [cytosol]
   Genes: SLC5A1

175. uridine facilated transport in cytosol
   Uridine [boundary] <=> Uridine [cytosol]
   Genes: SLC29A2 or SLC29A1

176. transport of L-Valine into the intestinal cells by ATB0 transporter
   2 Sodium [extracellular space] + Chloride [extracellular space] + L-valine [extracellular space] => 2 Sodium [cytosol] + Chloride [cytosol] + L-valine [cytosol]
   Genes: SLC6A14

177. efflux of alpha-Tocopherol into the lyphatics in chylomicrons
   H2O [cytosol] + ATP(4-) [cytosol] + (+)-alpha-tocopherol [cytosol] => proton [cytosol] + ADP [cytosol] + hydrogenphosphate [cytosol] + (+)-alpha-tocopherol [boundary]
   Genes: ABCA1

178. transport of vit K into lymph
   phylloquinone [cytosol] => phylloquinone [boundary]

179. Xylitol transport via passive diffusion
   xylitol [boundary] <=> xylitol [cytosol]

Subsystem: Transport, extracellular